One subsystem of Carnobacterium_maltaromaticum_S44_bc39_testmultiplegenomes (TheMEMOLab/SalmonMicrobialGenomeAtlas_SMGA), a genome-scale metabolic model of Carnobacterium maltaromaticum: 6 reactions and 13 genes.
The model file names no subsystems; reactions are grouped by the subsystem or pathway that their identifiers have in BiGG, VMH, KEGG or MetaCyc, so a group may be only a fragment of its pathway.

reaction | equation | compartment | EC | gene rule | PMID
glycerone phosphate phosphate lyase methylglyoxal forming | Dihydroxyacetone phosphate => Phosphate + Methylglyoxal | cytosol | 4.2.3.3 | Carnobacterium_maltaromaticum_S44_bc39__testmultiplegenomes.RAST.CDS.3301 | -
R02528 | H+ + Nicotinamide adenine dinucleotide phosphate - reduced + Methylglyoxal <=> Nicotinamide adenine dinucleotide phosphate + Acetol cytosol | cytosol | 1.1.1.- | Carnobacterium_maltaromaticum_S44_bc39__testmultiplegenomes.RAST.CDS.1301 or Carnobacterium_maltaromaticum_S44_bc39__testmultiplegenomes.RAST.CDS.1302 | -
Acetoacetyl CoA acetate CoA transferase | Acetoacetyl-CoA + Acetate => Acetyl-CoA + Acetoacetate | cytosol | 2.8.3.-, 2.8.3.8 | Carnobacterium_maltaromaticum_S44_bc39__testmultiplegenomes.RAST.CDS.1044 or Carnobacterium_maltaromaticum_S44_bc39__testmultiplegenomes.RAST.CDS.1045 | -
Propane 1 3 diol NAD plus 1 oxidoreductase | H+ + Nicotinamide adenine dinucleotide - reduced + Propanal <=> Nicotinamide adenine dinucleotide + 1-Propanol | cytosol | 1.1.1.1, 1.1.1.202 | Carnobacterium_maltaromaticum_S44_bc39__testmultiplegenomes.RAST.CDS.177 or Carnobacterium_maltaromaticum_S44_bc39__testmultiplegenomes.RAST.CDS.1763 or Carnobacterium_maltaromaticum_S44_bc39__testmultiplegenomes.RAST.CDS.643 or Carnobacterium_maltaromaticum_S44_bc39__testmultiplegenomes.RAST.CDS.1764 or Carnobacterium_maltaromaticum_S44_bc39__testmultiplegenomes.RAST.CDS.2428 | -
propanoyl CoA formate C propanoyltransferase | Coenzyme A + 2-Oxobutanoate <=> Formate + Propanoyl-CoA | cytosol | 2.3.1.-, 2.3.1.54 | Carnobacterium_maltaromaticum_S44_bc39__testmultiplegenomes.RAST.CDS.1902 or Carnobacterium_maltaromaticum_S44_bc39__testmultiplegenomes.RAST.CDS.1901 | -
propanoyl CoA phosphate propanoyltransferase | Phosphate + Propanoyl-CoA <=> Coenzyme A + Propanoyl phosphate | cytosol | 2.3.1.-, 2.3.1.222, 2.3.1.8 | Carnobacterium_maltaromaticum_S44_bc39__testmultiplegenomes.RAST.CDS.711 | -

Subsystem: Propanoate metabolism